Lactobacillus nagelii DSM 13675 (Tjmoutinho/Lactobacillus): Drug metabolism - cytochrome P450
Organism: Liquorilactobacillus nagelii DSM 13675
3 reactions and 4 genes.
The model file names no subsystems; reactions are grouped by the subsystem or pathway that their identifiers have in BiGG, VMH, KEGG or MetaCyc, so a group may be only a fragment of its pathway.

reaction | equation | compartment | EC | gene rule | PMID
4-hydroxy-5-phenyltetrahydro-1,3-oxazin-2-one:NAD+ oxidoreductase | NAD + 4-Hydroxy-5-phenyltetrahydro-1,3-oxazin-2-one <=> NADH + H+ + 5-Phenyl-1,3-oxazinane-2,4-dione | cytosol | 1.1.1.1 | 1122150_._3_._peg_._1058 or 1122150_._3_._peg_._1799 or 1122150_._3_._peg_._663 or 1122150_._3_._peg_._710 | -
alcophosphamide:NAD+ oxidoreductase | NADH + H+ + Aldophosphamide <=> NAD + Alcophosphamide | cytosol | 1.1.1.1 | 1122150_._3_._peg_._1058 or 1122150_._3_._peg_._1799 or 1122150_._3_._peg_._663 or 1122150_._3_._peg_._710 | -
2-phenyl-1,3-propanediol monocarbamate:NAD+ oxidoreductase | NAD + 2-Phenyl-1,3-propanediol monocarbamate <=> NADH + H+ + 3-Carbamoyl-2-phenylpropionaldehyde | cytosol | 1.1.1.1 | 1122150_._3_._peg_._1058 or 1122150_._3_._peg_._1799 or 1122150_._3_._peg_._663 or 1122150_._3_._peg_._710 | -